Microcystis_aeruginosa_NIES-843_net_KBase_model (jackmeersman/ComputationalBiologyResearch): Fatty acid biosynthesis
Organism: Microcystis aeruginosa
26 reactions and 30 genes.
The model file names no subsystems; reactions are grouped by the subsystem or pathway that their identifiers have in BiGG, VMH, KEGG or MetaCyc, so a group may be only a fragment of its pathway.

- NADH + 2 H+ + (2E)-Dodecenoyl-[acp] → NAD + Dodecanoyl-ACP in the cytosol_0. Dodecanoyl acyl carrier protein malonyl CoA C acyltransferasedecarboxylating oxoacyl and enoyl reducing (EC 1.3.1.9, 2.3.1.86), encoded by kb|g.1551.peg.65.
- Dodecanoyl-ACP + Malonyl-acyl-carrierprotein- → CO2 + 3-oxotetradecanoyl-acp + ACP in the cytosol_0. dodecanoyl acyl carrier protein malonyl acyl carrier protein C acyltransferase decarboxylating (EC 2.3.1.179, 2.3.1.180, 2.3.1.41), encoded by ((kb|g.1551.peg.201) and (kb|g.1551.peg.3079 or kb|g.1551.peg.203)) or ((kb|g.1551.peg.4045)).
- NADP + HMA ⇌ NADPH + 3-oxotetradecanoyl-acp in the cytosol_0. 3R 3 Hydroxytetradecanoyl acyl carrier protein NADP oxidoreductase (EC 1.1.1.100, 2.3.1.85, 2.3.1.86), encoded by kb|g.1551.peg.173 or kb|g.1551.peg.4103 or kb|g.1551.peg.4523 or kb|g.1551.peg.4156 or kb|g.1551.peg.2600.
- CoA + H+ + hexadecanoyl-acp ⇌ Palmitoyl-CoA + ACP in the cytosol_0. Acyl carrier protein acetyltransferase, encoded by kb|g.1551.peg.1479 or kb|g.1551.peg.2972 or kb|g.1551.peg.951 or kb|g.1551.peg.1518 or kb|g.1551.peg.2173 or kb|g.1551.peg.2082.
- H+ + Malonyl-CoA + ACP ⇌ CoA + Malonyl-acyl-carrierprotein- in the cytosol_0. Malonyl CoA acyl carrier protein S malonyltransferase (EC 2.3.1.39, 2.3.1.85, 2.3.1.86), encoded by kb|g.1551.peg.1479 or kb|g.1551.peg.2972 or kb|g.1551.peg.951 or kb|g.1551.peg.1518 or kb|g.1551.peg.2173 or kb|g.1551.peg.2082.
- Butyryl-ACP + Malonyl-acyl-carrierprotein- → CO2 + 3-Oxohexanoyl-[acp] + ACP in the cytosol_0. butyryl acyl carrier protein malonyl acyl carrier protein C acyltransferase decarboxylating (EC 2.3.1.179, 2.3.1.180, 2.3.1.41), encoded by ((kb|g.1551.peg.201) and (kb|g.1551.peg.3079 or kb|g.1551.peg.203)) or ((kb|g.1551.peg.4045)).
- NADP + D-3-Hydroxyhexanoyl-[acp] ⇌ NADPH + 3-Oxohexanoyl-[acp] in the cytosol_0. (3R)-3-Hydroxyhexanoyl-[acyl-carrier-protein]:NADP+ oxidoreductase (EC 1.1.1.100, 2.3.1.85, 2.3.1.86), encoded by kb|g.1551.peg.173 or kb|g.1551.peg.4156 or kb|g.1551.peg.2600 or kb|g.1551.peg.4523 or kb|g.1551.peg.4103.
- Acetyl-CoA + ACP ⇌ CoA + Acetyl-ACP in the cytosol_0. acetyl-CoA:[acyl-carrier-protein] S-acetyltransferase (EC 2.3.1.179, 2.3.1.180, 2.3.1.38), encoded by (kb|g.1551.peg.201) and (kb|g.1551.peg.3079 or kb|g.1551.peg.203).
- Malonyl-acyl-carrierprotein- + Acetyl-ACP → CO2 + Acetoacetyl-ACP + ACP in the cytosol_0. Acyl acyl carrier protein malonyl acyl carrier protein C acyltransferase decarboxylating (EC 2.3.1.179, 2.3.1.180, 2.3.1.41), encoded by ((kb|g.1551.peg.201) and (kb|g.1551.peg.203 or kb|g.1551.peg.3079)) or ((kb|g.1551.peg.4045)).
- NADP + (R)-3-Hydroxybutanoyl-[acyl-carrier protein] ⇌ NADPH + Acetoacetyl-ACP in the cytosol_0. (3R)-3-Hydroxybutanoyl-[acyl-carrier protein]:NADP+ oxidoreductase (EC 1.1.1.100, 2.3.1.85, 2.3.1.86), encoded by kb|g.1551.peg.173 or kb|g.1551.peg.2600 or kb|g.1551.peg.4156 or kb|g.1551.peg.4523 or kb|g.1551.peg.4103.
- H+ + Hexanoyl-ACP + Malonyl-acyl-carrierprotein- → CO2 + 3-oxooctanoyl-acp + ACP in the cytosol_0. hexanoyl acyl carrier protein malonyl acyl carrier protein C acyltransferase decarboxylating (EC 2.3.1.179, 2.3.1.180, 2.3.1.41), encoded by ((kb|g.1551.peg.3079 or kb|g.1551.peg.203) and (kb|g.1551.peg.201)) or ((kb|g.1551.peg.4045)).
- NADP + (R)-3-Hydroxyoctanoyl-[acyl-carrier protein] ⇌ NADPH + H+ + 3-oxooctanoyl-acp in the cytosol_0. (3R)-3-Hydroxyoctanoyl-[acyl-carrier-protein]:NADP+ oxidoreductase (EC 1.1.1.100, 2.3.1.85, 2.3.1.86), encoded by kb|g.1551.peg.2600 or kb|g.1551.peg.4156 or kb|g.1551.peg.4103 or kb|g.1551.peg.4523 or kb|g.1551.peg.173.
- Decanoyl-ACP + Malonyl-acyl-carrierprotein- → CO2 + 3-oxododecanoyl-acp + ACP in the cytosol_0. Decanoyl acyl carrier protein malonyl acyl carrier protein C acyltransferase decarboxylating (EC 2.3.1.179, 2.3.1.180, 2.3.1.41), encoded by ((kb|g.1551.peg.203 or kb|g.1551.peg.3079) and (kb|g.1551.peg.201)) or ((kb|g.1551.peg.4045)).
- NADP + D-3-Hydroxydodecanoyl-[acp] ⇌ NADPH + 3-oxododecanoyl-acp in the cytosol_0. (3R)-3-Hydroxydodecanoyl-[acyl-carrier-protein]:NADP+ oxidoreductase (EC 1.1.1.100, 2.3.1.85, 2.3.1.86), encoded by kb|g.1551.peg.4156 or kb|g.1551.peg.2600 or kb|g.1551.peg.4103 or kb|g.1551.peg.4523 or kb|g.1551.peg.173.
- Myristoyl-ACP + Malonyl-acyl-carrierprotein- → CO2 + 3-oxohexadecanoyl-acp + ACP in the cytosol_0. Tetradecanoyl acyl carrier protein malonyl acyl carrier protein C acyltransferase decarboxylating (EC 2.3.1.179, 2.3.1.180, 2.3.1.41), encoded by ((kb|g.1551.peg.3079 or kb|g.1551.peg.203) and (kb|g.1551.peg.201)) or ((kb|g.1551.peg.4045)).
- NADP + R-3-hydroxypalmitoyl-acyl-carrierprotein- ⇌ NADPH + 3-oxohexadecanoyl-acp in the cytosol_0. (3R)-3-Hydroxypalmitoyl-[acyl-carrier-protein]:NADP+ oxidoreductase (EC 1.1.1.100, 2.3.1.85, 2.3.1.86), encoded by kb|g.1551.peg.173 or kb|g.1551.peg.2600 or kb|g.1551.peg.4156 or kb|g.1551.peg.4103 or kb|g.1551.peg.4523.
- Octanoyl-ACP + Malonyl-acyl-carrierprotein- → CO2 + 3-oxodecanoyl-acp + ACP in the cytosol_0. Octanoyl acyl carrier protein malonyl acyl carrier protein C acyltransferase decarboxylating (EC 2.3.1.179, 2.3.1.180, 2.3.1.41), encoded by ((kb|g.1551.peg.201) and (kb|g.1551.peg.203 or kb|g.1551.peg.3079)) or ((kb|g.1551.peg.4045)).
- NADP + (R)-3-Hydroxydecanoyl-[acyl-carrier protein] ⇌ NADPH + H+ + 3-oxodecanoyl-acp in the cytosol_0. (3R)-3-Hydroxydecanoyl-[acyl-carrier-protein]:NADP+ oxidoreductase (EC 1.1.1.100, 2.3.1.85, 2.3.1.86), encoded by kb|g.1551.peg.173 or kb|g.1551.peg.2600 or kb|g.1551.peg.4156 or kb|g.1551.peg.4103 or kb|g.1551.peg.4523.
- NADH + 2 H+ + (2E)-Decenoyl-[acp] → NAD + Decanoyl-ACP in the cytosol_0. Decanoyl acyl carrier protein malonyl CoA C acyltransferasedecarboxylating oxoacyl and enoyl reducing (EC 1.3.1.9, 2.3.1.86), encoded by kb|g.1551.peg.65.
- NADH + 2 H+ + But-2-enoyl-[acyl-carrier protein] → NAD + Butyryl-ACP in the cytosol_0. Butyryl acyl carrier protein malonyl CoA C acyltransferasedecarboxylating oxoacyl and enoyl reducing (EC 1.3.1.9, 2.3.1.86), encoded by kb|g.1551.peg.65.
- NADH + H+ + (2E)-Octadecenoyl-[acp] ⇌ NAD + Stearoyl-[acyl-carrier protein] in the cytosol_0. rxn07579 (EC 1.3.1.-, 1.3.1.9), encoded by kb|g.1551.peg.65.
- NADH + H+ + (2E)-Octenoyl-[acp] → NAD + Octanoyl-ACP in the cytosol_0. Octanoyl acyl carrier protein malonyl CoA C acyltransferasedecarboxylating oxoacyl and enoyl reducing (EC 1.3.1.9, 2.3.1.86), encoded by kb|g.1551.peg.65.
- ATP + CoA + Palmitate → PPi + AMP + H+ + Palmitoyl-CoA in the cytosol_0. Palmitate:CoA ligase (AMP-forming) (EC 6.2.1.3), encoded by kb|g.1551.peg.4458 or kb|g.1551.peg.4381 or kb|g.1551.peg.2407 or kb|g.1551.peg.5655 or kb|g.1551.peg.4982 or kb|g.1551.peg.2149 or kb|g.1551.peg.4022 or kb|g.1551.peg.4881 or kb|g.1551.peg.4210 or kb|g.1551.peg.2790 or kb|g.1551.peg.2682 or kb|g.1551.peg.1748 or kb|g.1551.peg.4251 or kb|g.1551.peg.4884.
- NADH + H+ + (2E)-Hexadecenoyl-[acp] → NAD + hexadecanoyl-acp in the cytosol_0. Hexadecanoyl acyl carrier protein malonyl CoA C acyltransferasedecarboxylating oxoacyl and enoyl reducing (EC 1.3.1.9, 2.3.1.86), encoded by kb|g.1551.peg.65.
- NADH + 2 H+ + (2E)-Tetradecenoyl-[acp] → NAD + Myristoyl-ACP in the cytosol_0. Tetradecanoyl acyl carrier protein malonyl CoA C acyltransferasedecarboxylating oxoacyl and enoyl reducing (EC 1.3.1.9, 2.3.1.86), encoded by kb|g.1551.peg.65.
- NADH + H+ + (2E)-Hexenoyl-[acp] → NAD + Hexanoyl-ACP in the cytosol_0. Hexanoyl acyl carrier protein malonyl CoA C acyltransferasedecarboxylating oxoacyl and enoyl reducing (EC 1.3.1.9, 2.3.1.86), encoded by kb|g.1551.peg.65.

Genes: kb|g.1551.peg.201, kb|g.1551.peg.3079, kb|g.1551.peg.203, kb|g.1551.peg.4045, kb|g.1551.peg.65, kb|g.1551.peg.1479, kb|g.1551.peg.2972, kb|g.1551.peg.951, kb|g.1551.peg.1518, kb|g.1551.peg.2173, kb|g.1551.peg.2082, kb|g.1551.peg.173, kb|g.1551.peg.2600, kb|g.1551.peg.4156, kb|g.1551.peg.4103, kb|g.1551.peg.4523, kb|g.1551.peg.4458, kb|g.1551.peg.4381, kb|g.1551.peg.2407, kb|g.1551.peg.5655, kb|g.1551.peg.4982, kb|g.1551.peg.2149, kb|g.1551.peg.4022, kb|g.1551.peg.4881, kb|g.1551.peg.4210, kb|g.1551.peg.2790, kb|g.1551.peg.2682, kb|g.1551.peg.1748, kb|g.1551.peg.4251, kb|g.1551.peg.4884